One subsystem of sf301 (PaulineGHG/aucomana), a genome-scale metabolic model of an organism or community that the file does not name: 8 reactions and 10 genes.

reaction | equation | compartment | EC | gene rule | PMID
acetylornithine delta-aminotransferase | 2-oxoglutarate + N-acetyl-L-ornithine <-> N-acetyl-L-glutamate 5-semialdehyde + L-glutamate | cytosol | - | SF3378 | -
N-acetyl-gamma-glutamylphosphate reductase | N-acetyl-L-glutamate 5-semialdehyde + NADP+ + phosphate <-> H+ + N-acetylglutamyl-phosphate + NADPH | cytosol | - | SF4035 | -
acetylglutamate kinase | N-acetyl-L-glutamate + ATP <-> N-acetylglutamyl-phosphate + ADP | cytosol | - | SF4036 | -
N-acetylglutamate synthase; amino acid acetyltransferase | L-glutamate + acetyl-CoA <-> H+ + N-acetyl-L-glutamate + CoA | cytosol | - | SF2829 | -
carbamoyl-phosphate synthase large subunit | 2 ATP + hydrogencarbonate + L-glutamine + H2O -> L-glutamate + carbamoyl phosphate + 2 ADP + phosphate + 2 H+ | cytosol | - | (SF0029) or (SF0030) | -
acetylornithine deacetylase | N-acetyl-L-citrulline + H2O -> L-citrulline + acetate | cytosol | - | SF4034 | -
argininosuccinate synthetase | L-aspartate + ATP + L-citrulline -> H+ + L-arginino-succinate + diphosphate + AMP | cytosol | - | SF3213 | -
argininosuccinate lyase | L-arginino-succinate <-> fumarate + L-arginine | cytosol | - | (SF4181) or (SF4037) | -

Genes: SF4036, SF3378, SF4181, SF4037, SF3213, SF0029, SF0030, SF4035, SF2829, SF4034

Subsystem: L-arginine biosynthesis III (via N-acetyl-L-citrulline)